One subsystem of AGORA2 Streptococcus pneumoniae SPN034156, a genome-scale metabolic model of Streptococcus pneumoniae SPN034156, version 2.01: 8 reactions and 10 genes.

1. anthranilate synthase, EC 4.1.3.27
   chorismate + L-glutamine => anthranilate + L-glutamate + H+ + Pyruvate  (cytosol)
   Genes: 869303.3.783_1.peg
   MetaNetX MNXR32743

2. anthranilate phosphoribosyltransferase, EC 2.4.2.18
   anthranilate + 5-Phospho-alpha-D-ribose 1-diphosphate => Diphosphate + N-(5-Phospho-D-ribosyl)anthranilate  (cytosol)
   Genes: 869303.3.781_5.peg
   MetaNetX MNXR68365

3. phosphoribosylanthranilate isomerase, EC 5.3.1.24
   N-(5-Phospho-D-ribosyl)anthranilate <=> 1-(2-Carboxyphenylamino)-1-deoxy-D-ribulose 5-phosphate  (cytosol)
   Genes: 869303.3.779_6.peg
   MetaNetX MNXR4422

4. indole-3-glycerol-phosphate synthase, EC 4.1.1.48
   1-(2-Carboxyphenylamino)-1-deoxy-D-ribulose 5-phosphate + H+ => C-(3-Indolyl)-glycerol 3-phosphate + CO2 + H2O  (cytosol)
   Genes: 869303.3.780_9.peg
   MetaNetX MNXR3091

5. tryptophan synthase (indoleglycerol phosphate), EC 4.2.1.20
   C-(3-Indolyl)-glycerol 3-phosphate + L-serine => Glyceraldehyde 3-phosphate + H2O + L-tryptophan  (cytosol)
   Genes: 869303.3.777_10.peg or 869303.3.778_11.peg
   MetaNetX MNXR7565

6. (1S,2R)-1-C-(indol-3-yl)glycerol 3-phosphate, EC 4.2.1.20
   C-(3-Indolyl)-glycerol 3-phosphate <=> Glyceraldehyde 3-phosphate + Indole  (cytosol)
   Genes: SPN034156_RS03610 and SPN034156_RS03605
   MetaNetX MNXR9546

7. tryptophan synthase (indole), EC 4.2.1.122, 4.2.1.20
   Indole + L-serine => H2O + L-tryptophan  (cytosol)
   Genes: SPN034156_RS03610 and SPN034156_RS03605

8. anthranilate synthase 2, EC 4.1.3.27
   chorismate + Ammonium => anthranilate + H2O + H+ + Pyruvate  (cytosol)
   Genes: SPN034156_RS03635 and SPN034156_RS03630
   MetaNetX MNXR81688

Genes: 869303.3.781_5.peg, 869303.3.783_1.peg, SPN034156_RS03635, SPN034156_RS03630, 869303.3.780_9.peg, 869303.3.779_6.peg, 869303.3.777_10.peg, 869303.3.778_11.peg, SPN034156_RS03610, SPN034156_RS03605

Subsystem: Tryptophan metabolism